# Cardiolipin Biosynthesis CL(10:0/10:0/a-17:0/21:0) (SMP0175641, PW177333)

Organism: Homo sapiens
Category: Metabolic

## Summary
Cardiolipin (CL) is an important component of the inner mitochondrial membrane where it constitutes about 20% of the total lipid composition. It is essential for the optimal function of numerous enzymes that are involved in mitochondrial energy metabolism (Wikipedia). Cardiolipin biosynthesis occurs mainly in the mitochondria, but there also exists an alternative synthesis route for CDP-diacylglycerol that takes place in the endoplasmic reticulum. This second route may supplement this pathway. All membrane-localized enzymes are coloured dark green in the image. First, dihydroxyacetone phosphate (or glycerone phosphate) from glycolysis is used by the cytosolic enzyme glycerol-3-phosphate dehydrogenase [NAD(+)] to synthesize sn-glycerol 3-phosphate. Second, the mitochondrial outer membrane enzyme glycerol-3-phosphate acyltransferase esterifies an acyl-group to the sn-1 position of sn-glycerol 3-phosphate to form 1-acyl-sn-glycerol 3-phosphate (lysophosphatidic acid or LPA). Third, the enzyme 1-acyl-sn-glycerol-3-phosphate acyltransferase converts LPA into phosphatidic acid (PA or 1,2-diacyl-sn-glycerol 3-phosphate) by esterifying an acyl-group to the sn-2 position of the glycerol backbone. PA is then transferred to the inner mitochondrial membrane to continue cardiolipin synthesis. Fourth, magnesium-dependent phosphatidate cytidylyltransferase catalyzes the conversion of PA into CDP-diacylglycerol. Fifth, CDP-diacylglycerol--glycerol-3-phosphate 3-phosphatidyltransferase synthesizes phosphatidylglycerophosphate (PGP). Sixth, phosphatidylglycerophosphatase and protein-tyrosine phosphatase dephosphorylates PGP to form phosphatidylglycerol (PG). Last, cardiolipin synthase catalyzes the synthesis of cardiolipin by transferring a phosphatidyl group from a second CDP-diacylglycerol to PG. It requires a divalent metal cation cofactor.

## References
PMID 16678169, PMID 21173190, PMID 22409430, PMID 18238778, PMID 16460752, PMID 24549054, PMID 7772607, PMID 14702039, PMID 17974005